One subsystem of Path2Models BMID000000141377, a genome-scale metabolic model of Streptococcus suis (strain 98HAH33): 9 reactions and 10 genes.
The model assigns no subsystems; reactions are grouped by the KEGG pathway of their KEGG reaction, so a group may be only a fragment of its pathway. Arrows are two-way because the pipeline did not curate directions.

1. Hydrogen selenide:NADP+ oxidoreductase, EC 1.8.1.2, 1.8.1.9
   2 H(+) + 3 H2O + 3 NADP(+) + hydrogen selenide ⇌ 5 H(+) + selenous acid + 3 NADPH  (intracellular)
   Genes: SSU98_1747 or SSU98_1991

2. Selenomethionine:tRNAMet ligase (AMP-forming), EC 6.1.1.10
   diphosphate(3-) + AMP + Sem-tRNA(Met) ⇌ L-selenomethionine + ATP + tRNA(Met)  (intracellular)
   Genes: SSU98_1261

3. 5-methyltetrahydropteroyltri-L-glutamate:L-selenohomocysteine Se-methyltransferase, EC 2.1.1.13, 2.1.1.14
   5 H(+) + L-selenomethionine + tetrahydropteroyltri-L-glutamate(4-) ⇌ 5 H(+) + selenohomocysteine + 5-methyltetrahydropteroyltri-L-glutamate(4-)  (intracellular)
   Genes: SSU98_1784 or MetaCyc_GI2E_1840_MONOMER

4. Selenocystathionine L-homocysteine-lyase (deaminating), EC 4.4.1.8
   2 H(+) + NH4(+) + pyruvate + selenohomocysteine ⇌ 2 H(+) + L-selenocystathionine + H2O  (intracellular)
   Genes: SSU98_1570 or MetaCyc_GI2E_1626_MONOMER

5. O-phosphorylhomoserine:selenocysteine Se-(3-amino-3-carboxypropyl)transferase, EC 2.5.1.-, 2.5.1.48
   H(+) + O-phosphonato-L-homoserine(2-) + L-selenocysteine zwitterion ⇌ H(+) + L-selenocystathionine + phosphate  (intracellular)
   Genes: SSU98_1571

6. O4-succinyl-L-homoserine:L-selenocysteine Se-(3-amino-3-carboxypropyl)transferase, EC 2.5.1.48
   H(+) + L-selenocystathionine + succinate(2-) ⇌ L-selenocysteine zwitterion + O-succinyl-L-homoserinate(1-)  (intracellular)
   Genes: SSU98_1571

7. L-selenocysteine selenide-lyase (L-alanine-forming), EC 4.4.1.16
   H(+) + L-alanine zwitterion + an oxidized electron acceptor + hydrogen selenide ⇌ AH2 + L-selenocysteine zwitterion  (intracellular)
   Genes: SSU98_1878 or MetaCyc_GI2E_1934_MONOMER

8. Se-methyl-L-selenocysteine methaneselenol-lyase (deaminating; pyruvate-forming), EC 4.4.1.16
   H2O + Se-methyl-L-selenocysteine zwitterion ⇌ NH4(+) + pyruvate + methylselenol  (intracellular)
   Genes: SSU98_1878

9. methaneselenol:NADP+ oxidoreductase, EC 1.8.1.9
   2 H2O + 2 NADP(+) + methylselenol ⇌ 2 H(+) + Methylselenic acid + 2 NADPH  (intracellular)
   Genes: SSU98_1747 or SSU98_1991

Genes: SSU98_1747, SSU98_1991, SSU98_1261, SSU98_1571, SSU98_1878, MetaCyc_GI2E_1934_MONOMER, SSU98_1570, MetaCyc_GI2E_1626_MONOMER, SSU98_1784, MetaCyc_GI2E_1840_MONOMER

Subsystem: Selenocompound metabolism